One subsystem of SRR9222477.asm1 (Gibbons-Lab/2021_microbiome_course_data), a genome-scale metabolic model of an organism or community that the file does not name: 3 reactions and 2 genes.
The model file names no subsystems; reactions are grouped by the subsystem or pathway that their identifiers have in BiGG, VMH, KEGG or MetaCyc, so a group may be only a fragment of its pathway.

- D-Glucose 6-phosphate → 1D-myo-Inositol 1-phosphate in the cytosol. Myo Inositol 1 phosphate synthase (EC 5.5.1.4), encoded by k141_69_21.
- D-Glucose 6-phosphate ⇌ 1D-myo-Inositol 3-phosphate in the cytosol. 1D-myo-inositol-3-phosphate lyase (isomerizing) (EC 5.5.1.4), encoded by k141_69_21.
- H2O + 1D-myo-Inositol 3-phosphate → Myo-Inositol + Phosphate in the cytosol. 1D-myo-Inositol 3-phosphate phosphohydrolase (EC 3.1.3.25), encoded by k141_53_7.

Genes: k141_69_21, k141_53_7

Subsystem: Inositol phosphate metabolism